Escherichia coli str. K-12 substr. MG1655 (brsynth/rpExtractSink): metacyc:heterolactic fermentation
Organism: Escherichia coli K-12
12 reactions and 20 genes.
The model file names no subsystems; reactions are grouped by the subsystem or pathway that their identifiers have in BiGG, VMH, KEGG or MetaCyc, so a group may be only a fragment of its pathway.

1. R243773E7, EC 5.1.3.1
   D-ribulose 5-phosphate <-> D-xylulose 5-phosphate  (cytoplasm)
   Genes: RPE_ECOLI or SGCE_ECOLI
   Rhea 13677, 13678; KEGG R01529; MetaNetX MNXR104083

2. R2579B3B7, EC 1.1.1.363, 1.1.1.49
   D-glucopyranose 6-phosphate + NADP(+) <-> H(+) + 6-phospho-D-glucono-1,5-lactone + NADPH  (cytoplasm)
   Genes: G6PD_ECOLI
   Rhea 15841, 15842; KEGG R00835; MetaNetX MNXR99907

3. R3BABACC5, EC 3.1.1.31
   H2O + 6-phospho-D-glucono-1,5-lactone -> H(+) + 6-phospho-D-gluconate  (cytoplasm)
   Genes: 6PGL_ECOLI
   Rhea 12556, 12557; KEGG R02035; MetaNetX MNXR102539

4. R435A649E, EC 5.4.2.11, 5.4.2.12
   3-phospho-D-glycerate <-> 2-phospho-D-glycerate  (cytoplasm)
   Genes: GPMA_ECOLI or GPMB_ECOLI or GPMI_ECOLI
   Rhea 15901, 15902; KEGG R01518; MetaNetX MNXR102547

5. RD3DAA704, EC 4.2.1.11
   2-phospho-D-glycerate <-> H2O + phosphoenolpyruvate  (cytoplasm)
   Genes: ENO_ECOLI
   Rhea 10164, 10165; KEGG R00658; MetaNetX MNXR97932

6. RC978DBA, EC 2.7.1.40
   H(+) + ADP + phosphoenolpyruvate -> pyruvate + ATP  (cytoplasm)
   Genes: KPYK1_ECOLI or KPYK2_ECOLI
   Rhea 18157, 18158; KEGG R00200; MetaNetX MNXR103371

7. R259D89AB, EC 1.1.1.28
   H(+) + NADH + pyruvate <-> (R)-lactate + NAD(+)  (cytoplasm)
   Genes: DLD_ECOLI or LDHD_ECOLI
   Rhea 16369, 16370; KEGG R00704; MetaNetX MNXR101037

8. R60B0BE3, EC 1.2.1.10
   CoA + acetaldehyde + NAD(+) <-> H(+) + NADH + acetyl-CoA  (cytoplasm)
   Genes: ACDH_ECOLI or ADHE_ECOLI
   Rhea 23288, 23289; KEGG R00228; MetaNetX MNXR95210

9. REA1C9317, EC 2.3.1.8
   CoA + acetyl phosphate <-> acetyl-CoA + phosphate  (cytoplasm)
   Genes: EUTD_ECOLI or PTA_ECOLI
   Rhea 19521, 19522; KEGG R00230; MetaNetX MNXR103319

10. R7440BED0, EC 1.1.1.1, 1.1.1.71
   H(+) + NADH + acetaldehyde <-> ethanol + NAD(+)  (cytoplasm)
   Genes: ADHE_ECOLI or ADHP_ECOLI or FRMA_ECOLI
   Rhea 25290, 25291; KEGG R00754; MetaNetX MNXR95725

11. R95BAE1CE, EC 1.2.1.12, 1.2.1.59
   H(+) + NADH + 3-phospho-D-glyceroyl phosphate <-> D-glyceraldehyde 3-phosphate + NAD(+) + phosphate  (cytoplasm)
   Genes: G3P1_ECOLI
   Rhea 10300, 10301; KEGG R01061; MetaNetX MNXR100040

12. RFDE90BF1, EC 2.7.2.3
   3-phospho-D-glycerate + ATP <-> 3-phospho-D-glyceroyl phosphate + ADP  (cytoplasm)
   Genes: PGK_ECOLI
   Rhea 14801, 14802; KEGG R01512; MetaNetX MNXR102538